KBase model GCF_000739085.1: Tyrosine metabolism
Organism: Amycolatopsis methanolica 239
7 reactions and 7 genes.
The model file names no subsystems; reactions are grouped by the subsystem or pathway that their identifiers have in BiGG, VMH, KEGG or MetaCyc, so a group may be only a fragment of its pathway.

1. 3-Hydroxyphenylacetate,NADH:oxygen oxidoreductase (3-hydroxylating), EC 1.14.13.3, 1.14.14.9
   NADH + O2 + H+ + 3-Hydroxyphenylacetate -> H2O + NAD + Homoprotocatechuate  (cytosol)
   Genes: AMETH_RS09295 and AMETH_RS26295
   KEGG R03299

2. L-tyrosine carboxy-lyase (tyramine-forming), EC 4.1.1.25, 4.1.1.28
   H+ + L-Tyrosine -> CO2 + Tyramine  (cytosol)
   Genes: AMETH_RS21945 and AMETH_RS30110
   KEGG R00736

3. Tyramine:oxygen oxidoreductase(deaminating)(flavin-containing), EC 1.4.3.21, 1.4.3.4, 1.4.3.6
   H2O + O2 + Tyramine -> NH3 + H2O2 + 4-Hydroxyphenylacetaldehyde  (cytosol)
   Genes: AMETH_RS13630
   KEGG R02382

4. rxn02883, EC 4.2.1.-
   2,4-Dihydroxyhept-2-enedioate -> H2O + 2-Oxohept-3-enedioate  (cytosol)
   Genes: AMETH_RS27250
   KEGG R04132

5. 4-hydroxyphenylacetate,NADH:oxygen oxidoreductase (3-hydroxylating), EC 1.14.13.3, 1.14.14.9
   NADH + O2 + H+ + 4-Hydroxyphenylacetate -> H2O + NAD + Homoprotocatechuate  (cytosol)
   Genes: AMETH_RS09295 and AMETH_RS26295
   KEGG R02698

6. 5-Oxopent-3-ene-1,2,5-tricarboxylate carboxy-lyase, EC 4.1.1.68
   H+ + 5-Carboxy-2-oxohept-3-enedioate -> CO2 + 2-Hydroxyhepta-2,4-dienedioate  (cytosol)
   Genes: AMETH_RS07585
   KEGG R04380

7. rxn02885, EC 5.3.2.M1, 5.3.3.-
   2-Hydroxyhepta-2,4-dienedioate -> 2-Oxohept-3-enedioate  (cytosol)
   Genes: AMETH_RS07585
   KEGG R04134

Genes: AMETH_RS07585, AMETH_RS09295, AMETH_RS26295, AMETH_RS13630, AMETH_RS21945, AMETH_RS30110, AMETH_RS27250